Metabolic pathways - Aquaspirillum sp. LM1 (part 8 of 8)
KEGG pathway aql01100
Organism: Aquaspirillum sp. LM1 (Prokaryotes > Bacteria > Betaproteobacteria > Aquaspirillum)
Derived from the reference map by orthology, which does not show that the pathway is active here.
Only part of this genome's gene assignments is listed here.

Further reactions:
* S-(Hydroxymethyl)glutathione <=> S-Formylglutathione. S-(Hydroxymethyl)glutathione + NAD+ <=> S-Formylglutathione + NADH + H+ (R06983, EC 1.1.1.284). Catalysed by S-(hydroxymethyl)glutathione dehydrogenase / alcohol dehydrogenase: BXU06_11450.
* S-Formylglutathione <=> Formate. S-Formylglutathione + H2O <=> Formate + Glutathione (R00527, EC 3.1.2.12). Catalysed by S-formylglutathione hydrolase: BXU06_11445.
* Methylamine <=> N-Methyl-L-glutamate. Methylamine + L-Glutamate <=> Ammonia + N-Methyl-L-glutamate (R01586, EC 2.1.1.21). Catalysed by methylamine---glutamate N-methyltransferase subunit A: BXU06_01870; methylamine---glutamate N-methyltransferase subunit B: BXU06_01875; methylamine---glutamate N-methyltransferase subunit C: BXU06_01880.
* Molybdoenzyme molybdenum cofactor <=> Guanylyl molybdenum cofactor. Molybdoenzyme molybdenum cofactor + GTP <=> Guanylyl molybdenum cofactor + Diphosphate (R11581, EC 2.7.7.77). Catalysed by molybdenum cofactor guanylyltransferase: BXU06_16665.
* 5-Oxoproline <=> L-Glutamate. ATP + 5-Oxoproline + 2 H2O <=> ADP + Orthophosphate + L-Glutamate (R00251, EC 3.5.2.9). Catalysed by 5-oxoprolinase (ATP-hydrolysing) subunit B: BXU06_16945; 5-oxoprolinase (ATP-hydrolysing) subunit C: BXU06_16950.
* Propanoate <=> Propanoyl-CoA. ATP + Propanoate + CoA <=> AMP + Diphosphate + Propanoyl-CoA (R00925, EC 6.2.1.1, 6.2.1.17). Catalysed by acetyl-CoA synthetase: BXU06_06255; propionyl-CoA synthetase: BXU06_06050.
* Propanoate <=> Propanoyl phosphate. ATP + Propanoate <=> ADP + Propanoyl phosphate (R01353, EC 2.7.2.1). Catalysed by acetate kinase: BXU06_03565, BXU06_06085.
* D-Tagatose 6-phosphate <=> D-Tagatose 1,6-bisphosphate. D-Tagatose 6-phosphate + ATP <=> D-Tagatose 1,6-bisphosphate + ADP (R03236, EC 2.7.1.11). Catalysed by ATP-dependent phosphofructokinase / diphosphate-dependent phosphofructokinase: BXU06_10030.
* myo-Inositol 4-phosphate <=> myo-Inositol. myo-Inositol 4-phosphate + H2O <=> myo-Inositol + Orthophosphate (R01186, EC 3.1.3.25). Catalysed by myo-inositol-1(or 4)-monophosphatase: BXU06_05100, BXU06_15300.
* Putrescine <=> 4-Aminobutyraldehyde. Putrescine + Pyruvate <=> 4-Aminobutyraldehyde + L-Alanine (R08714, EC 2.6.1.113). Catalysed by putrescine---pyruvate transaminase: BXU06_02550, BXU06_05510, BXU06_17130.
* 3,4-Dihydroxymandelaldehyde <=> 3,4-Dihydroxyphenylethyleneglycol. 3,4-Dihydroxyphenylethyleneglycol + NAD+ <=> 3,4-Dihydroxymandelaldehyde + NADH + H+ (R04880, EC 1.1.1.1). Catalysed by S-(hydroxymethyl)glutathione dehydrogenase / alcohol dehydrogenase: BXU06_11450.
* L-Glutamate 5-semialdehyde <=> L-Glutamate. L-Glutamate 5-semialdehyde + NAD+ + H2O <=> L-Glutamate + NADH + H+ (R00245, EC 1.2.1.88). Catalysed by RHH-type transcriptional regulator, proline utilization regulon repressor / proline dehydrogenase / delta 1-pyrroline-5-carboxylate dehydrogenase: putA.
* sn-Glycerol 3-phosphate <=> Glycerone phosphate. sn-Glycerol 3-phosphate + NAD+ <=> Glycerone phosphate + NADH + H+ (R00842, EC 1.1.1.94). Catalysed by glycerol-3-phosphate dehydrogenase (NAD(P)+): BXU06_11735.
* sn-Glycerol 3-phosphate <=> Glycerone phosphate. sn-Glycerol 3-phosphate + NADP+ <=> Glycerone phosphate + NADPH + H+ (R00844, EC 1.1.1.94). Catalysed by glycerol-3-phosphate dehydrogenase (NAD(P)+): BXU06_11735.
* sn-Glycerol 3-phosphate <=> 1-Acyl-sn-glycerol 3-phosphate. Acyl phosphate + sn-Glycerol 3-phosphate <=> 1-Acyl-sn-glycerol 3-phosphate + Orthophosphate (R12241, EC 2.3.1.275). Catalysed by acyl phosphate:glycerol-3-phosphate acyltransferase: BXU06_09680.
* 1,2-Diacyl-sn-glycerol <=> Phosphatidate. ATP + 1,2-Diacyl-sn-glycerol <=> ADP + Phosphatidate (R02240, EC 2.7.1.107). Catalysed by diacylglycerol kinase (ATP): BXU06_13750.
* CDP-diacylglycerol <=> Phosphatidylglycerophosphate. CDP-diacylglycerol + sn-Glycerol 3-phosphate <=> CMP + Phosphatidylglycerophosphate (R01801, EC 2.7.8.5). Catalysed by CDP-diacylglycerol---glycerol-3-phosphate 3-phosphatidyltransferase: BXU06_08595.
* Phosphatidylglycerophosphate <=> Phosphatidylglycerol. Phosphatidylglycerophosphate + H2O <=> Phosphatidylglycerol + Orthophosphate (R02029, EC 3.1.3.27). Catalysed by phosphatidylglycerophosphatase A: BXU06_09015.
* D-Glucose 6-phosphate <=> D-Fructose 6-phosphate (R00771, EC 5.3.1.9). Catalysed by glucose-6-phosphate isomerase: BXU06_03680, BXU06_03995.
* Glutathione <=> Cys-Gly. Glutathione + H2O <=> Cys-Gly + L-Glutamate (R00494, EC 3.4.19.13). Catalysed by gamma-glutamyltranspeptidase / glutathione hydrolase: BXU06_00670.
* Cys-Gly <=> Glycine + L-Cysteine. Cys-Gly + H2O <=> L-Cysteine + Glycine (R00899, EC 3.4.11.1, 3.4.11.2, 3.4.13.-). Catalysed by leucyl aminopeptidase: BXU06_08180; aminopeptidase N: BXU06_10340; dipeptidase D: BXU06_09195.
* Glutathione <=> (5-L-Glutamyl)-L-amino acid. Glutathione + L-Amino acid <=> Cys-Gly + (5-L-Glutamyl)-L-amino acid (R01262, EC 2.3.2.2). Catalysed by gamma-glutamyltranspeptidase / glutathione hydrolase: BXU06_00670.
* Glutathione <=> R-S-Glutathione. RX + Glutathione <=> Halide + R-S-Glutathione (R03522, EC 2.5.1.18). Catalysed by glutathione S-transferase: BXU06_00710, BXU06_04085.
* R-S-Glutathione <=> R-S-Cysteinylglycine. R-S-Glutathione + H2O <=> R-S-Cysteinylglycine + L-Glutamate (R03916, EC 2.3.2.2). Catalysed by gamma-glutamyltranspeptidase / glutathione hydrolase: BXU06_00670.
* R-S-Cysteinylglycine <=> S-Substituted L-cysteine. R-S-Cysteinylglycine + H2O <=> S-Substituted L-cysteine + Glycine (R04951, EC 3.4.11.1, 3.4.11.2, 3.4.13.-). Catalysed by leucyl aminopeptidase: BXU06_08180; aminopeptidase N: BXU06_10340; dipeptidase D: BXU06_09195.
* Glutathione disulfide <=> Glutathione. Hydrogen peroxide + 2 Glutathione <=> Glutathione disulfide + 2 H2O (R00274, EC 1.11.1.9). Catalysed by glutathione peroxidase: BXU06_06650, BXU06_08575.
* Glutathione disulfide <=> Glutathione. 2 Glutathione + ROOH <=> Glutathione disulfide + H2O + ROH (R12578, EC 1.11.1.27). Catalysed by glutathione-dependent peroxiredoxin: BXU06_07610.
* Nitroalkane <=> Nitrite. Ethylnitronate + Oxygen + Reduced FMN <=> Acetaldehyde + Nitrite + FMN + H2O (R00025, EC 1.13.12.16). Catalysed by nitronate monooxygenase: BXU06_11670.
* L-Asparagine <=> L-Aspartate. L-Asparagine + H2O <=> L-Aspartate + Ammonia (R00485, EC 3.5.1.1). Catalysed by L-asparaginase: BXU06_11740, BXU06_13765.
* L-Asparagine <=> L-Aspartate. ATP + L-Aspartate + L-Glutamine + H2O <=> AMP + Diphosphate + L-Asparagine + L-Glutamate (R00578, EC 6.3.5.4). Catalysed by asparagine synthase (glutamine-hydrolysing): BXU06_12145.
* ITP <=> IMP. ITP + H2O <=> IMP + Diphosphate (R00720, EC 3.6.1.66). Catalysed by XTP/dITP diphosphohydrolase: BXU06_09335.
* ITP <=> IDP. ATP + IDP <=> ADP + ITP (R00722, EC 2.7.4.6). Catalysed by nucleoside-diphosphate kinase: BXU06_03575.
* Ethanol <=> Acetaldehyde. Ethanol + NAD+ <=> Acetaldehyde + NADH + H+ (R00754, EC 1.1.1.1). Catalysed by S-(hydroxymethyl)glutathione dehydrogenase / alcohol dehydrogenase: BXU06_11450.
* ADP-ribose <=> D-Ribose 5-phosphate. ADP-ribose + H2O <=> AMP + D-Ribose 5-phosphate (R01054, EC 3.6.1.13, 3.6.1.-). Catalysed by ADP-ribose diphosphatase: BXU06_05945.
* Butanal <=> Butanoyl-CoA. Butanal + CoA + NAD+ <=> Butanoyl-CoA + NADH + H+ (R01172, EC 1.2.1.10, 1.2.1.87). Catalysed by acetaldehyde/propanal dehydrogenase: BXU06_16255, BXU06_16880, BXU06_17060.
* O-Acetyl-L-homoserine <=> L-Homocysteine. O-Acetyl-L-homoserine + Hydrogen sulfide <=> L-Homocysteine + Acetate (R01287, EC 2.5.1.49). Catalysed by O-acetylhomoserine (thiol)-lyase: BXU06_05715.
* Acyl-[acyl-carrier protein] <=> trans-2,3-Dehydroacyl-[acyl-carrier protein]. Acyl-[acyl-carrier protein] + NADP+ <=> trans-2,3-Dehydroacyl-[acyl-carrier protein] + NADPH + H+ (R01404, EC 1.3.1.10). Catalysed by enoyl-[acyl-carrier protein] reductase I: BXU06_03555, BXU06_07855.
* Cob(I)alamin <=> Cobamide coenzyme. ATP + Cob(I)alamin <=> Triphosphate + Cobamide coenzyme (R01492, EC 2.5.1.17). Catalysed by cob(I)alamin adenosyltransferase: BXU06_05885; cob(I)alamin adenosyltransferase: BXU06_07780.
* Deoxycytidine <=> dCMP. dCMP + H2O <=> Deoxycytidine + Orthophosphate (R01664, EC 3.1.3.5). Catalysed by 5'-nucleotidase: BXU06_15575; 5'/3'-nucleotidase: BXU06_11910.
* Pyridoxal <=> Pyridoxamine. Pyridoxamine + H2O + Oxygen <=> Pyridoxal + Ammonia + Hydrogen peroxide (R01710, EC 1.4.3.5). Catalysed by pyridoxamine 5'-phosphate oxidase: BXU06_07420.
* Pyridoxal <=> Pyridoxine. Pyridoxine + Oxygen <=> Pyridoxal + Hydrogen peroxide (R01711, EC 1.4.3.5). Catalysed by pyridoxamine 5'-phosphate oxidase: BXU06_07420.
* (R)-S-Lactoylglutathione <=> (R)-Lactate. (R)-S-Lactoylglutathione + H2O <=> Glutathione + (R)-Lactate (R01736, EC 3.1.2.6). Catalysed by hydroxyacylglutathione hydrolase: BXU06_00105, BXU06_04860.
* O-Acetyl-L-homoserine <=> L-Homoserine. Acetyl-CoA + L-Homoserine <=> CoA + O-Acetyl-L-homoserine (R01776, EC 2.3.1.31). Catalysed by homoserine O-acetyltransferase/O-succinyltransferase: BXU06_01350.
* O-Acetyl-L-homoserine <=> L-Homocysteine. O-Acetyl-L-homoserine + Thiosulfate + Thioredoxin + H+ <=> L-Homocysteine + Sulfite + Thioredoxin disulfide + Acetate (R02026). Catalysed by cystathionine gamma-synthase: BXU06_03645; O-acetylhomoserine (thiol)-lyase: BXU06_05715.
* Nicotinamide-beta-riboside <=> Nicotinamide D-ribonucleotide. Nicotinamide D-ribonucleotide + H2O <=> Nicotinamide-beta-riboside + Orthophosphate (R02323, EC 3.1.3.5). Catalysed by 5'-nucleotidase: BXU06_15575; 5'/3'-nucleotidase: BXU06_11910.
* Nicotinamide D-ribonucleotide <=> NAD+. NAD+ + H2O <=> AMP + Nicotinamide D-ribonucleotide (R00103, EC 3.6.1.22). Catalysed by NAD+ diphosphatase: BXU06_09150.
* Nicotinamide D-ribonucleotide <=> NAD+. ATP + Nicotinamide D-ribonucleotide <=> Diphosphate + NAD+ (R00137, EC 2.7.7.18). Catalysed by nicotinate-nucleotide adenylyltransferase: BXU06_16960.
* Nicotinamide D-ribonucleotide <=> Nicotinate D-ribonucleotide. Nicotinamide D-ribonucleotide + H2O <=> Nicotinate D-ribonucleotide + Ammonia (R02322, EC 3.5.1.42). Catalysed by nicotinamide-nucleotide amidase: BXU06_03990.
* Deoxyuridine <=> dUMP. dUMP + H2O <=> Deoxyuridine + Orthophosphate (R02102, EC 3.1.3.5). Catalysed by 5'-nucleotidase: BXU06_15575; 5'/3'-nucleotidase: BXU06_11910.
* (R)-S-Lactoylglutathione <=> Methylglyoxal. (R)-S-Lactoylglutathione <=> Glutathione + Methylglyoxal (R02530, EC 4.4.1.5). Catalysed by lactoylglutathione lyase: BXU06_08265.
* beta-D-Fructose 6-phosphate <=> alpha-D-Glucose 6-phosphate. alpha-D-Glucose 6-phosphate <=> beta-D-Fructose 6-phosphate (R02740, EC 5.3.1.9). Catalysed by glucose-6-phosphate isomerase: BXU06_03680, BXU06_03995.
* 3-Oxoacyl-[acyl-carrier protein] <=> (3R)-3-Hydroxyacyl-[acyl-carrier protein]. (3R)-3-Hydroxyacyl-[acyl-carrier protein] + NADP+ <=> 3-Oxoacyl-[acyl-carrier protein] + NADPH + H+ (R02767, EC 1.1.1.100). Catalysed by 3-oxoacyl-[acyl-carrier protein] reductase: fabG, BXU06_10530.
* (3R)-3-Hydroxyacyl-[acyl-carrier protein] <=> trans-2,3-Dehydroacyl-[acyl-carrier protein]. (3R)-3-Hydroxyacyl-[acyl-carrier protein] <=> trans-2,3-Dehydroacyl-[acyl-carrier protein] + H2O (R10208, EC 4.2.1.59). Catalysed by 3-hydroxyacyl-[acyl-carrier-protein] dehydratase: BXU06_06130.
* UDP-N-acetylmuramoyl-L-alanine <=> UDP-N-acetylmuramoyl-L-alanyl-D-glutamate. ATP + UDP-N-acetylmuramoyl-L-alanine + D-Glutamate <=> ADP + Orthophosphate + UDP-N-acetylmuramoyl-L-alanyl-D-glutamate (R02783, EC 6.3.2.9). Catalysed by UDP-N-acetylmuramoylalanine--D-glutamate ligase: BXU06_14015.
* UDP-N-acetylmuramoyl-L-alanyl-gamma-D-glutamyl-L-lysine <=> UDPMurNAc(oyl-L-Ala-D-gamma-Glu-L-Lys-D-Ala-D-Ala). ATP + UDP-N-acetylmuramoyl-L-alanyl-gamma-D-glutamyl-L-lysine + D-Alanyl-D-alanine <=> ADP + Orthophosphate + UDPMurNAc(oyl-L-Ala-D-gamma-Glu-L-Lys-D-Ala-D-Ala) (R04573, EC 6.3.2.10). Catalysed by UDP-N-acetylmuramoyl-tripeptide--D-alanyl-D-alanine ligase: BXU06_14005.
* UDPMurNAc(oyl-L-Ala-D-gamma-Glu-L-Lys-D-Ala-D-Ala) <=> MurAc(oyl-L-Ala-D-gamma-Glu-L-Lys-D-Ala-D-Ala)-diphospho-undecaprenol. UDPMurNAc(oyl-L-Ala-D-gamma-Glu-L-Lys-D-Ala-D-Ala) + di-trans,poly-cis-Undecaprenyl phosphate <=> UMP + MurAc(oyl-L-Ala-D-gamma-Glu-L-Lys-D-Ala-D-Ala)-diphospho-undecaprenol (R05629, EC 2.7.8.13). Catalysed by phospho-N-acetylmuramoyl-pentapeptide-transferase: BXU06_14010.
* MurAc(oyl-L-Ala-D-gamma-Glu-L-Lys-D-Ala-D-Ala)-diphospho-undecaprenol <=> Undecaprenyl-diphospho-N-acetylmuramoyl-(N-acetylglucosamine)-L-alanyl-gamma-D-glutamyl-L-lysyl-D-alanyl-D-alanine. MurAc(oyl-L-Ala-D-gamma-Glu-L-Lys-D-Ala-D-Ala)-diphospho-undecaprenol + UDP-N-acetyl-alpha-D-glucosamine <=> Undecaprenyl-diphospho-N-acetylmuramoyl-(N-acetylglucosamine)-L-alanyl-gamma-D-glutamyl-L-lysyl-D-alanyl-D-alanine + UDP (R05662, EC 2.4.1.227). Catalysed by UDP-N-acetylglucosamine--N-acetylmuramyl-(pentapeptide) pyrophosphoryl-undecaprenol N-acetylglucosamine transferase: BXU06_14025.
* XTP <=> Xanthosine 5'-phosphate. XTP + H2O <=> Xanthosine 5'-phosphate + Diphosphate (R02720, EC 3.6.1.66). Catalysed by XTP/dITP diphosphohydrolase: BXU06_09335.
* Pantetheine <=> Pantetheine 4'-phosphate. ATP + Pantetheine <=> ADP + Pantetheine 4'-phosphate (R02971, EC 2.7.1.33). Catalysed by type III pantothenate kinase: BXU06_14900.
* UDP-N-acetylmuramoyl-L-alanine <=> UDP-N-acetylmuramate. ATP + UDP-N-acetylmuramate + L-Alanine <=> ADP + Orthophosphate + UDP-N-acetylmuramoyl-L-alanine (R03193, EC 6.3.2.8). Catalysed by UDP-N-acetylmuramate--alanine ligase: BXU06_14030.
* O-Acetyl-L-homoserine <=> L-Cystathionine. O-Acetyl-L-homoserine + L-Cysteine <=> L-Cystathionine + Acetate (R03217, EC 2.5.1.48). Catalysed by cystathionine gamma-synthase: BXU06_03645.
* 3-(2,3-Dihydroxyphenyl)propanoate <=> 2-Hydroxy-6-oxonona-2,4-diene-1,9-dioate. 3-(2,3-Dihydroxyphenyl)propanoate + Oxygen <=> 2-Hydroxy-6-oxonona-2,4-diene-1,9-dioate (R04376, EC 1.13.11.16). Catalysed by 2,3-dihydroxyphenylpropionate 1,2-dioxygenase: BXU06_16215, mhpB.
* 2-Carboxy-2,5-dihydro-5-oxofuran-2-acetate <=> 2-Oxo-2,3-dihydrofuran-5-acetate. 2-Carboxy-2,5-dihydro-5-oxofuran-2-acetate <=> 2-Oxo-2,3-dihydrofuran-5-acetate + CO2 (R03470, EC 4.1.1.44). Catalysed by 4-carboxymuconolactone decarboxylase: BXU06_16365.
* 3'-AMP <=> Adenosine. 3'-AMP + H2O <=> Adenosine + Orthophosphate (R01562, EC 3.1.3.6). Catalysed by 5'/3'-nucleotidase: BXU06_11910.
* 3'-UMP <=> Uridine. 3'-UMP + H2O <=> Uridine + Orthophosphate (R01877, EC 3.1.3.6). Catalysed by 5'/3'-nucleotidase: BXU06_11910.
* Carbamate <=> Carbamoyl phosphate. ATP + Carbamate <=> ADP + Carbamoyl phosphate (R01395, EC 6.3.5.5). Catalysed by carbamoyl-phosphate synthase large subunit: carB; carbamoyl-phosphate synthase small subunit: BXU06_11370.
* L-Selenocysteine <=> L-Alanine + Hydrogen selenide. L-Selenocysteine + Reduced acceptor <=> Hydrogen selenide + L-Alanine + Acceptor (R03599, EC 4.4.1.16). Catalysed by cysteine desulfurase / selenocysteine lyase: BXU06_16155.
* Glutaminyl-tRNA <=> L-Glutamine. ATP + L-Glutamine + tRNA(Gln) <=> AMP + Diphosphate + Glutaminyl-tRNA (R03652, EC 6.1.1.18). Catalysed by glutaminyl-tRNA synthetase: BXU06_06680.
* Phylloquinone <=> Phylloquinol. Phylloquinone + NADH + H+ <=> Phylloquinol + NAD+ (R03816, EC 1.6.5.2). Catalysed by NAD(P)H dehydrogenase (quinone): BXU06_12980, BXU06_15680.
* Glutaminyl-tRNA <=> L-Glutamyl-tRNA(Gln). Glutaminyl-tRNA + L-Glutamate + Orthophosphate + ADP <=> L-Glutamyl-tRNA(Gln) + L-Glutamine + ATP + H2O (R03905, EC 6.3.5.7). Catalysed by aspartyl-tRNA(Asn)/glutamyl-tRNA(Gln) amidotransferase subunit A: BXU06_13935; aspartyl-tRNA(Asn)/glutamyl-tRNA(Gln) amidotransferase subunit B: gatB (BXU06_13940); aspartyl-tRNA(Asn)/glutamyl-tRNA(Gln) amidotransferase subunit C: BXU06_13930.
* 3'-CMP <=> Cytidine. 3'-CMP + H2O <=> Cytidine + Orthophosphate (R02370, EC 3.1.3.6). Catalysed by 5'/3'-nucleotidase: BXU06_11910.
* 3-Hydroxyisovaleryl-CoA <=> 3-Methylcrotonyl-CoA. 3-Hydroxyisovaleryl-CoA <=> 3-Methylcrotonyl-CoA + H2O (R04137, EC 4.2.1.17). Catalysed by enoyl-CoA hydratase: BXU06_01510.
* 2-Aminoethylphosphonate <=> Phosphonoacetaldehyde. 2-Aminoethylphosphonate + Pyruvate <=> Phosphonoacetaldehyde + L-Alanine (R04152, EC 2.6.1.37). Catalysed by 2-aminoethylphosphonate-pyruvate transaminase: BXU06_09380.
* (2S,3S)-3-Hydroxy-2-methylbutanoyl-CoA <=> 2-Methylbut-2-enoyl-CoA. (2S,3S)-3-Hydroxy-2-methylbutanoyl-CoA <=> 2-Methylbut-2-enoyl-CoA + H2O (R04204, EC 4.2.1.17). Catalysed by enoyl-CoA hydratase: BXU06_01510.
* 2-Methylbut-2-enoyl-CoA <=> (S)-2-Methylbutanoyl-CoA. (S)-2-Methylbutanoyl-CoA + Acceptor <=> 2-Methylbut-2-enoyl-CoA + Reduced acceptor (R03172, EC 1.3.8.1). Catalysed by butyryl-CoA dehydrogenase: BXU06_03080.
* Phenylpropanoate <=> cis-3-(Carboxy-ethyl)-3,5-cyclo-hexadiene-1,2-diol. Phenylpropanoate + Oxygen + NADH + H+ <=> cis-3-(Carboxy-ethyl)-3,5-cyclo-hexadiene-1,2-diol + NAD+ (R06782, EC 1.14.12.19). Catalysed by 3-phenylpropionate/trans-cinnamate dioxygenase ferredoxin reductase component: BXU06_16210; 3-phenylpropionate/trans-cinnamate dioxygenase subunit alpha: BXU06_16235; 3-phenylpropionate/trans-cinnamate dioxygenase subunit beta: BXU06_16230.
* cis-3-(Carboxy-ethyl)-3,5-cyclo-hexadiene-1,2-diol <=> 3-(2,3-Dihydroxyphenyl)propanoate. cis-3-(Carboxy-ethyl)-3,5-cyclo-hexadiene-1,2-diol + NAD+ <=> 3-(2,3-Dihydroxyphenyl)propanoate + NADH + H+ (R06784, EC 1.3.1.87). Catalysed by 2,3-dihydroxy-2,3-dihydrophenylpropionate dehydrogenase: BXU06_16220.
* L-Selenocysteine <=> L-Selenocystathionine. O-Phosphorylhomoserine + L-Selenocysteine <=> L-Selenocystathionine + Orthophosphate (R04944, EC 2.5.1.48). Catalysed by cystathionine gamma-synthase: BXU06_03645.
* L-Selenocystathionine <=> Selenohomocysteine. L-Selenocystathionine + H2O <=> Selenohomocysteine + Ammonia + Pyruvate (R04941, EC 4.4.1.13). Catalysed by cysteine-S-conjugate beta-lyase: BXU06_00215.
* Selenohomocysteine <=> L-Selenomethionine. Selenohomocysteine + 5-Methyltetrahydropteroyltri-L-glutamate <=> L-Selenomethionine + Tetrahydropteroyltri-L-glutamate (R09365, EC 2.1.1.13, 2.1.1.14). Catalysed by 5-methyltetrahydrofolate--homocysteine methyltransferase: BXU06_15120; 5-methyltetrahydropteroyltriglutamate--homocysteine methyltransferase: BXU06_10800.
* L-Selenomethionine <=> Selenomethionyl-tRNA(Met). ATP + L-Selenomethionine + tRNA(Met) <=> AMP + Diphosphate + Selenomethionyl-tRNA(Met) (R04773, EC 6.1.1.10). Catalysed by methionyl-tRNA synthetase: BXU06_08855.
* L-Selenocysteine <=> L-Selenocystathionine. O-Succinyl-L-homoserine + L-Selenocysteine <=> L-Selenocystathionine + Succinate (R04946, EC 2.5.1.48). Catalysed by cystathionine gamma-synthase: BXU06_03645.
* Guanosine 3'-phosphate <=> Guanosine. Guanosine 3'-phosphate + H2O <=> Guanosine + Orthophosphate (R02148, EC 3.1.3.6). Catalysed by 5'/3'-nucleotidase: BXU06_11910.
* Ethanol <=> Acetaldehyde. Ethanol + 2 Ferricytochrome c <=> 2 Ferrocytochrome c + Acetaldehyde + 2 H+ (R05198, EC 1.1.2.8). Catalysed by alcohol dehydrogenase (cytochrome c): BXU06_16785.
* trans-3-Chloroallyl aldehyde <=> trans-3-Chloro-2-propene-1-ol. trans-3-Chloro-2-propene-1-ol + NAD+ <=> trans-3-Chloroallyl aldehyde + NADH + H+ (R05233, EC 1.1.1.1). Catalysed by S-(hydroxymethyl)glutathione dehydrogenase / alcohol dehydrogenase: BXU06_11450.
* cis-3-Chloroallyl aldehyde <=> cis-3-Chloro-2-propene-1-ol. cis-3-Chloro-2-propene-1-ol + NAD+ <=> cis-3-Chloroallyl aldehyde + NADH + H+ (R05234, EC 1.1.1.1). Catalysed by S-(hydroxymethyl)glutathione dehydrogenase / alcohol dehydrogenase: BXU06_11450.
* Chloroacetaldehyde <=> 2-Chloroethanol. 2-Chloroethanol + 2 Ferricytochrome c <=> Chloroacetaldehyde + 2 Ferrocytochrome c + 2 H+ (R05285, EC 1.1.2.8). Catalysed by alcohol dehydrogenase (cytochrome c): BXU06_16785.
* cis-2-Chloro-4-carboxymethylenebut-2-en-1,4-olide <=> 2-Chloromaleylacetate. cis-2-Chloro-4-carboxymethylenebut-2-en-1,4-olide + H2O <=> 2-Chloromaleylacetate (R05511, EC 3.1.1.45). Catalysed by carboxymethylenebutenolidase: BXU06_04790.
* 4-Chlorocatechol <=> 5-Chloro-2-hydroxymuconic semialdehyde. 4-Chlorocatechol + Oxygen <=> 5-Chloro-2-hydroxymuconic semialdehyde (R05406, EC 1.13.11.2). Catalysed by catechol 2,3-dioxygenase: BXU06_16855.
* L-Allothreonine <=> Glycine. L-Allothreonine <=> Glycine + Acetaldehyde (R06171, EC 4.1.2.48). Catalysed by threonine aldolase: BXU06_02020.
* 4-Fluoromuconolactone <=> 2-Maleylacetate. 4-Fluoromuconolactone + H2O <=> 2-Maleylacetate + Hydrofluoric acid (R08121, EC 3.1.1.45). Catalysed by carboxymethylenebutenolidase: BXU06_04790.
* (S)-2-Aminobutanoate <=> 2-Oxobutanoate. (S)-2-Aminobutanoate + 2-Oxoglutarate <=> 2-Oxobutanoate + L-Glutamate (R10991, EC 2.6.1.42). Catalysed by branched-chain amino acid aminotransferase: BXU06_05545.
* (S)-2-Aminobutanoate <=> gamma-L-Glutamyl-L-2-aminobutyrate. ATP + L-Glutamate + (S)-2-Aminobutanoate <=> ADP + Orthophosphate + gamma-L-Glutamyl-L-2-aminobutyrate (R10993, EC 6.3.2.2). Catalysed by glutamate---cysteine ligase: BXU06_13735.
* gamma-L-Glutamyl-L-2-aminobutyrate <=> Ophthalmate. ATP + gamma-L-Glutamyl-L-2-aminobutyrate + Glycine <=> ADP + Orthophosphate + Ophthalmate (R10994, EC 6.3.2.3). Catalysed by glutathione synthase: BXU06_13740.
* H. pylori KDO2-lipid IVA <=> Stearoyl-KDO2-lipid IVA. Octadecanoyl-[acyl-carrier protein] + H. pylori KDO2-lipid IVA <=> Stearoyl-KDO2-lipid IVA + Acyl-carrier protein (R12193, EC 2.3.1.-). Catalysed by Kdo2-lipid IVA lauroyltransferase/acyltransferase: BXU06_12215, BXU06_12220.
* Acyl-[acyl-carrier protein] <=> Acyl phosphate. Acyl-[acyl-carrier protein] + Orthophosphate <=> Acyl phosphate + Acyl-carrier protein (R12240, EC 2.3.1.274). Catalysed by phosphate acyltransferase: BXU06_02060.
* Acyl-[acyl-carrier protein] + Malonyl-[acyl-carrier protein] <=> 3-Oxoacyl-[acyl-carrier protein] + CO2 + Acyl-carrier protein (R02768, EC 2.3.1.179). Catalysed by 3-oxoacyl-[acyl-carrier-protein] synthase II: BXU06_02085.

Other genes on the map:
* BXU06_10330: cytochrome-c oxidase, cbb3-type subunit I [K00404; EC 7.1.1.9]
* BXU06_10325: cytochrome c oxidase cbb3-type subunit II [K00405]
* BXU06_10315: cytochrome c oxidase cbb3-type subunit III [K00406]
* BXU06_10320: cytochrome c oxidase cbb3-type subunit IV [K00407]
* BXU06_11300: ubiquinol-cytochrome c reductase iron-sulfur subunit [K00411; EC 7.1.1.8]
* BXU06_11305: ubiquinol-cytochrome c reductase cytochrome b subunit [K00412]
* BXU06_11310: ubiquinol-cytochrome c reductase cytochrome c1 subunit [K00413]
* BXU06_14835: cyd operon protein YbgT [K00424; EC 7.1.1.7]
* BXU06_05865: acyl-CoA desaturase [K00507; EC 1.14.19.1]
* BXU06_14775: F-type H+-transporting ATPase subunit a [K02108]
* BXU06_14765: F-type H+-transporting ATPase subunit b [K02109]
* BXU06_14770: F-type H+-transporting ATPase subunit c [K02110]
* BXU06_14755: F0F1 ATP synthase subunit alpha [K02111; EC 7.1.2.2, 7.2.2.1]
* BXU06_14745: F0F1 ATP synthase subunit beta [K02112; EC 7.1.2.2, 7.2.2.1]
* BXU06_14760: F-type H+-transporting ATPase subunit delta [K02113]
* BXU06_14740: F-type H+-transporting ATPase subunit epsilon [K02114]
* BXU06_14750: F-type H+-transporting ATPase subunit gamma [K02115]
* BXU06_15500: lipopolysaccharide heptosyltransferase I [K02841; EC 2.4.99.23]
* BXU06_05535: lipopolysaccharide heptosyltransferase II [K02843; EC 2.4.99.24]
* BXU06_15405: glycosyl transferase family 1 [K02844; EC 2.4.1.-]
* BXU06_15410: putative lipopolysaccharide heptosyltransferase III [K02849; EC 2.4.99.25]
* BXU06_13995: cell division protein [K03587; EC 3.4.16.4]
* BXU06_02140: monofunctional biosynthetic peptidoglycan transglycosylase [K03814; EC 2.4.99.28]
* BXU06_10720: penicillin-binding protein [K05366; EC 2.4.99.28, 3.4.16.4]
* BXU06_13910: penicillin-binding protein 2 [K05515; EC 3.4.16.4]
* BXU06_07180: peptidase [K07258; EC 3.4.16.4]
* BXU06_11710: D-alanyl-D-alanine carboxypeptidase/D-alanyl-D-alanine-endopeptidase [K07259; EC 3.4.16.4, 3.4.21.-]
* BXU06_11140: cytochrome c [K08738]
* BXU06_16635: cytochrome c [K08738]
* BXU06_16790: cytochrome c [K08738]

Modules complete in this genome:
* Valine/isoleucine biosynthesis, pyruvate => valine / 2-oxobutanoate => isoleucine (M00019)
* Serine biosynthesis, glycerate-3P => serine (M00020)
* Cysteine biosynthesis, serine => cysteine (M00021)
* Shikimate pathway, phosphoenolpyruvate + erythrose-4P => chorismate (M00022)
* Tryptophan biosynthesis, chorismate => tryptophan (M00023)
* Phenylalanine biosynthesis, chorismate => phenylpyruvate => phenylalanine (M00024)
* Tyrosine biosynthesis, chorismate => HPP => tyrosine (M00025)
* Tetrahydrofolate biosynthesis, GTP => THF (M00126)
* Histidine biosynthesis, PRPP => histidine (M00026)
* De novo purine biosynthesis, PRPP + glutamine => IMP (M00048)
* Adenine ribonucleotide biosynthesis, IMP => ADP,ATP (M00049)
* Guanine ribonucleotide biosynthesis, IMP => GDP,GTP (M00050)
* Pyrimidine ribonucleotide biosynthesis, UMP => UDP/UTP,CDP/CTP (M00052)
* Cytochrome c oxidase, cbb3-type (M00156)
* Deoxyribonucleotide biosynthesis, ADP/GDP/CDP/UDP => dATP/dGTP/dCTP/dUTP (M00053)
* Leucine degradation, leucine => acetoacetate + acetyl-CoA (M00036)
* beta-Oxidation, acyl-CoA synthesis (M00086)
* CMP-KDO biosynthesis, ribulose-5P => CMP-KDO (M00063)
* ADP-LDmanHep biosynthesis, sedoheptulose-7P => ADP-LDmanHep (M00064)
* Cytochrome bd ubiquinol oxidase (M00153)
* NADH:quinone oxidoreductase, prokaryotes (M00144)
* Succinate dehydrogenase, prokaryotes (M00149)
* Citrate cycle, first carbon oxidation, oxaloacetate => 2-oxoglutarate (M00010)
* Citrate cycle, second carbon oxidation, 2-oxoglutarate => oxaloacetate (M00011)
* Glyoxylate cycle (M00012)
* PRPP biosynthesis, ribose-5P => PRPP (M00005)
* NAD biosynthesis, aspartate => quinolinate => NAD (M00115)
* Ubiquinone biosynthesis, prokaryotes, chorismate (+ polyprenyl-PP) => ubiquinol (M00117)
* Glutathione biosynthesis, glutamate => glutathione (M00118)
* Pentose phosphate pathway, non-oxidative phase, fructose-6P => ribose-5P (M00007)
* Citrate cycle (TCA cycle, Krebs cycle) (M00009)
* Proline biosynthesis, glutamate => proline (M00015)
* Methionine biosynthesis, aspartate => homoserine => methionine (M00017)
* Threonine biosynthesis, aspartate => homoserine => threonine (M00018)
* Coenzyme A biosynthesis, pantothenate => CoA (M00120)
* Heme biosynthesis, plants and bacteria, glutamate => heme (M00121)
* Cobalamin biosynthesis, cobyrinate a,c-diamide => cobalamin (M00122)
* Biotin biosynthesis, pimeloyl-ACP/CoA => biotin (M00123)
* Homoprotocatechuate degradation, homoprotocatechuate => 2-oxohept-3-enedioate (M00533)
* Cytochrome bc1 complex respiratory unit (M00151)
* Glycine cleavage system (M00621)
* Assimilatory nitrate reduction, nitrate => ammonia (M00531)
* Isoleucine biosynthesis, threonine => 2-oxobutanoate => isoleucine (M00570)
* Pimeloyl-ACP biosynthesis, BioC-BioH pathway, malonyl-ACP => pimeloyl-ACP (M00572)
* Catechol meta-cleavage, catechol => acetyl-CoA / 4-methylcatechol => propanoyl-CoA (M00569)
* F-type ATPase, prokaryotes and chloroplasts (M00157)
* Phosphate acetyltransferase-acetate kinase pathway, acetyl-CoA => acetate (M00579)
* Leucine biosynthesis, 2-oxoisovalerate => 2-oxoisocaproate (M00432)
* Fatty acid biosynthesis, initiation (M00082)
* Fatty acid biosynthesis, elongation (M00083)
* CAM (Crassulacean acid metabolism), dark (M00168)
* Pyruvate oxidation, pyruvate => acetyl-CoA (M00307)
* Phosphatidylcholine (PC) biosynthesis, PE => PC (M00091)
* Phosphatidylethanolamine (PE) biosynthesis, PA => PS => PE (M00093)
* Nitrogen fixation, nitrogen => ammonia (M00175)
* Arginine biosynthesis, ornithine => arginine (M00844)
* Siroheme biosynthesis, glutamyl-tRNA => siroheme (M00846)
* dTDP-L-Rha biosynthesis, Glc-1P => dTDP-L-Rha (M00793)
* Lipoic acid biosynthesis, plants and bacteria, octanoyl-ACP => dihydrolipoyl-E2/H (M00881)
* Molybdenum cofactor biosynthesis, GTP => molybdenum cofactor (M00880)
* Pyrimidine deoxyribonucleotide biosynthesis, UDP => dTTP (M00938)
* Proline degradation, proline => glutamate (M00970)
* Guanine ribonucleotide degradation, GMP => Urate (M00959)
* UDP-GlcNAc biosynthesis, prokaryotes, Fru-6P => UDP-GlcNAc (M00909)
* Adenine ribonucleotide degradation, AMP => Urate (M00958)
* UDP-MurNAc biosynthesis, Fru-6P => UDP-MurNAc (M00995)
* UDP-GalNAcA biosynthesis, UDP-GlcNAc => UDP-GalNAcA (M01036)
* PreQ1 biosynthesis, GTP => 7-Aminomethyl-7-deazaguanine (M00988)
* UDP-GlcA/GalA biosynthesis, UDP-Glc => UDP-GlcA => UDP-GalA (M00999)
* UDP-MurNAc biosynthesis, anhMurNAc => UDP-MurNAc (M00996)
* Methylcitrate cycle (M00982)
* GDP-Man biosynthesis, Fru-6P => GDP-Man (M01000)
* GDP-D-Rha biosynthesis, GDP-Man => GDP-D-Rha (M01018)

Related pathways:
* Glycolysis / Gluconeogenesis; Citrate cycle (TCA cycle); Pentose phosphate pathway; Pentose and glucuronate interconversions; Fructose and mannose metabolism; Galactose metabolism; Ascorbate and aldarate metabolism; Fatty acid biosynthesis; Fatty acid degradation; Mycolic acid biosynthesis; Ubiquinone and other terpenoid-quinone biosynthesis; Oxidative phosphorylation; Arginine biosynthesis; Purine metabolism; Pyrimidine metabolism; Alanine, aspartate and glutamate metabolism; Glycine, serine and threonine metabolism; Monobactam biosynthesis; Cysteine and methionine metabolism; Valine, leucine and isoleucine degradation; Valine, leucine and isoleucine biosynthesis; Lysine biosynthesis; Lysine degradation; Arginine and proline metabolism; Carbapenem biosynthesis; Histidine metabolism; Tyrosine metabolism; Phenylalanine metabolism; Chlorocyclohexane and chlorobenzene degradation; Benzoate degradation; Fluorobenzoate degradation; Tryptophan metabolism; Phenylalanine, tyrosine and tryptophan biosynthesis; Novobiocin biosynthesis; Phenazine biosynthesis; beta-Alanine metabolism; Taurine and hypotaurine metabolism; Phosphonate and phosphinate metabolism; Selenocompound metabolism; Cyanoamino acid metabolism; D-Amino acid metabolism; Glutathione metabolism; Starch and sucrose metabolism; Amino sugar and nucleotide sugar metabolism; Streptomycin biosynthesis; Polyketide sugar unit biosynthesis; Acarbose and validamycin biosynthesis; Lipopolysaccharide biosynthesis; Biosynthesis of various nucleotide sugars; O-Antigen repeat unit biosynthesis; Exopolysaccharide biosynthesis; Peptidoglycan biosynthesis; Teichoic acid biosynthesis; Glycerolipid metabolism; Inositol phosphate metabolism; Glycerophospholipid metabolism; alpha-Linolenic acid metabolism; Pyruvate metabolism; Dioxin degradation; Xylene degradation; Toluene degradation; Chloroalkane and chloroalkene degradation; Naphthalene degradation; Aminobenzoate degradation; Glyoxylate and dicarboxylate metabolism; Nitrotoluene degradation; Propanoate metabolism; Styrene degradation; Butanoate metabolism; C5-Branched dibasic acid metabolism; One carbon pool by folate; Methane metabolism; Carbon fixation by Calvin cycle; Other carbon fixation pathways; Thiamine metabolism; Riboflavin metabolism; Vitamin B6 metabolism; Nicotinate and nicotinamide metabolism; Pantothenate and CoA biosynthesis; Biotin metabolism; Lipoic acid metabolism; Folate biosynthesis; Porphyrin metabolism; Terpenoid backbone biosynthesis; Carotenoid biosynthesis; Pinene, camphor and geraniol degradation; Nitrogen metabolism; Sulfur metabolism; Steroid degradation; Biosynthesis of various plant secondary metabolites; Biosynthesis of unsaturated fatty acids; Biosynthesis of siderophore group nonribosomal peptides; Biosynthesis of vancomycin group antibiotics
